One subsystem of GFM_TBhypometabat3838_SEED_model (celawson87/reverseEcology), a genome-scale metabolic model of an organism or community that the file does not name: 10 reactions and 5 genes.
The model file names no subsystems; reactions are grouped by the subsystem or pathway that their identifiers have in BiGG, VMH, KEGG or MetaCyc, so a group may be only a fragment of its pathway.

- H2O + GTP → Formamidopyrimidine nucleoside triphosphate in the cytosol_0. GTP 7,8-8,9-dihydrolase (EC 3.5.4.16), encoded by kb|g.250090.CDS.182.
- H2O + Formamidopyrimidine nucleoside triphosphate ⇌ H+ + 2,5-Diaminopyrimidine nucleoside triphosphate + Formate in the cytosol_0. Formamidopyrimidine nucleoside triphosphate 7,8-8,9-dihydrolase (EC 3.5.4.16), encoded by kb|g.250090.CDS.182.
- 2,5-Diaminopyrimidine nucleoside triphosphate ⇌ 2,5-Diamino-6-(5'-triphosphoryl-3',4'-trihydroxy-2'-oxopentyl)- amino-4-oxopyrimidine in the cytosol_0. GTP 7,8-8,9-dihydrolase (EC 6.-.-.-), encoded by kb|g.250090.CDS.182.
- 2,5-Diamino-6-(5'-triphosphoryl-3',4'-trihydroxy-2'-oxopentyl)- amino-4-oxopyrimidine → H2O + 7,8-Dihydroneopterin 3'-triphosphate in the cytosol_0. 2-Amino-4-hydroxy-6-(erythro-1,2,3-trihydroxypropyl) (EC 3.5.4.16), encoded by kb|g.250090.CDS.182.
- 6-hydroxymethyl dihydropterin + ABEE ⇌ Dihydropteroate + H2O in the cytosol_0. 2-Amino-4-hydroxy-6-hydroxymethyl-7,8-dihydropteridine:4- (EC 2.5.1.15), encoded by kb|g.250090.CDS.183.
- Dihydropteroate + ATP + L-Glutamate → H+ + Dihydrofolate + Phosphate + ADP in the cytosol_0. 7,8-dihydropteroate:L-glutamate ligase (ADP-forming) (EC 6.3.2.17), encoded by kb|g.250090.CDS.370 and kb|g.250090.CDS.370.
- 6-hydroxymethyl dihydropterin + ATP ⇌ AMP + 2-Amino-4-hydroxy-6-hydroxymethyl-7-8-dihydropteridinediphosphate in the cytosol_0. ATP:2-amino-4-hydroxy-6-hydroxymethyl-7,8-dihydropteridine (EC 2.7.6.3), encoded by kb|g.250090.CDS.185.
- 2-Amino-4-hydroxy-6-hydroxymethyl-7-8-dihydropteridinediphosphate + ABEE → Dihydropteroate + PPi in the cytosol_0. 2-Amino-4-hydroxy-6-hydroxymethyl-7,8-dihydropteridine- (EC 2.5.1.15), encoded by kb|g.250090.CDS.183.
- L-Glutamine + Chorismate ⇌ ADC + L-Glutamate in the cytosol_0. chorismate:L-glutamine aminotransferase (EC 2.6.1.85), encoded by kb|g.250090.CDS.384 or kb|g.250090.CDS.384.
- ATP + Tetrahydrofolate + L-Glutamate → H+ + Phosphate + THF-L-glutamate + ADP in the cytosol_0. Tetrahydrofolate:L-glutamate gamma-ligase (ADP-forming) (EC 6.3.2.17), encoded by kb|g.250090.CDS.370 and kb|g.250090.CDS.370.

Genes: kb|g.250090.CDS.182, kb|g.250090.CDS.370, kb|g.250090.CDS.183, kb|g.250090.CDS.185, kb|g.250090.CDS.384

Subsystem: Folate biosynthesis